sMtb_BiGG_Identifiers (Braden-Griebel/mycogeneexplorer): Valine, leucine, and isoleucine metabolism
Organism: Mycobacterium tuberculosis H37Rv
13 reactions and 12 genes.
The model file names no subsystems; reactions are grouped by the subsystem or pathway that their identifiers have in BiGG, VMH, KEGG or MetaCyc, so a group may be only a fragment of its pathway.

- (2R,3S)-3-Isoproylmalate + NAD+ => (2S)-2-Isopropyl-3-oxosuccinate + H+ + NADH in the cytosol. 3-isopropylmalate dehydrogenase (EC 1.1.1.85), encoded by leuB.
- (2S)-2-Isopropyl-3-oxosuccinate => 4-Methyl-2-oxopentanoate + CO2 in the cytosol. 2-Oxo-4-methyl-3-carboxypentanoate decarboxylation (EC 1.1.1.85), no gene assigned.
- 4-Methyl-2-oxopentanoate + L-Glutamate <=> 2-Oxoglutarate + L-Leucine in the cytosol. leucine transaminase (irreversible) (EC 2.6.1.42, 2.6.1.6, 2.6.1.67), encoded by ilvE.
- 3-Methyl-2-oxobutanoic acid + L-Glutamate <=> 2-Oxoglutarate + L-Valine in the cytosol. valine transaminase (EC 2.6.1.42, 2.6.1.6), encoded by ilvE.
- 2-Oxoglutarate + L-Isoleucine <=> (S)-3-Methyl-2-oxopentanoic acid + L-Glutamate in the cytosol. isoleucine transaminase (EC 2.6.1.42), encoded by ilvE.
- 2 Pyruvate => 2-Acetolactate + CO2 in the cytosol. acetolactate synthase (EC 2.2.1.6), encoded by (ilvN and ilvB1) or ilvG or ilvX.
- (2R,3S)-3-Isoproylmalate <=> 2-Isopropylmaleate + H2O in the cytosol. 3-isopropylmalate dehydratase (EC 4.2.1.33), encoded by leuC and leuD.
- 2-Isopropylmaleate + H2O <=> alpha-Isopropylmalate in the cytosol. 2-isopropylmalate hydratase (EC 4.2.1.33), encoded by leuC and leuD.
- L-Threonine => 2-Oxobutanoate + NH3 in the cytosol. L-threonine deaminase (EC 4.3.1.19), encoded by ilvA.
- 2-Oxobutanoate + Pyruvate => (R)-3-Hydroxy-3-methyl-2-oxopentanoate + CO2 in the cytosol. 2-aceto-2-hydroxybutanoate synthase (EC 2.2.1.6), encoded by ilvB1 or (ilvB2 and ilvN).
- 2,3-Dihydroxy-3-methylbutanoate => 3-Methyl-2-oxobutanoic acid + H2O in the cytosol. dihydroxy-acid dehydratase (2,3-dihydroxy-3-methylbutanoate) (EC 4.2.1.9), encoded by ilvD.
- 3-Methyl-2-oxobutanoic acid + Acetyl-CoA + H2O => alpha-Isopropylmalate + CoA in the cytosol. 2-isopropylmalate synthase (EC 2.3.3.13), encoded by leuA.
- (R)-2,3-Dihydroxy-3-methylpentanoate => (S)-3-Methyl-2-oxopentanoic acid + H2O in the cytosol. Dihydroxy-acid dehydratase (2,3-dihydroxy-3-methylpentanoate) (EC 4.2.1.9), encoded by ilvD.